Organism: Mus musculus
Category: Metabolic

Description
A triglyceride (TG, triacylglycerol, TAG, or triacylglyceride) is an ester derived from glycerol and three fatty acids. Triglycerides are the main constituents of body fat in humans and other animals, as well as vegetable fat. They are also present in the blood to enable the bidirectional transference of adipose fat and blood glucose from the liver, and are a major component of human skin oils (Wikipedia). De novo biosynthesis of triglycerides is also known as the phosphatidic acid pathway, and it is mainly associated with the liver and adipose tissue. All membrane-localized enzymes are coloured dark green in the image. First, dihydroxyacetone phosphate (or glycerone phosphate) from glycolysis is used by the cytosolic enzyme glycerol-3-phosphate dehydrogenase [NAD(+)] to synthesize sn-glycerol 3-phosphate. Second, the mitochondrial outer membrane enzyme glycerol-3-phosphate acyltransferase esterifies an acyl-group to the sn-1 position of sn-glycerol 3-phosphate to form 1-acyl-sn-glycerol 3-phosphate (lysophosphatidic acid or LPA). The next three steps are localized to the endoplasmic reticulum membrane. The enzyme 1-acyl-sn-glycerol-3-phosphate acyltransferase converts LPA into phosphatidic acid (1,2-diacyl-sn-glycerol 3-phosphate) by esterifying an acyl-group to the sn-2 position of the glycerol backbone. Next, magnesium-dependent phosphatidate phosphatase catalyzes the conversion of phosphatidic acid into diacylglycerol. Last, the enzyme diacylglycerol O-acyltransferase synthesizes triacylglycerol from diacylglycerol and a fatty acyl-CoA.

Reactions and transport
1. NADH + Dihydroxyacetone phosphate + Hydrogen Ion => NAD + Glycerol 3-phosphate; catalysed by Glycerol-3-phosphate dehydrogenase [NAD(+)], cytoplasmic (Gpd1)
2. Octanoyl-CoA + Glycerol 3-phosphate => Coenzyme A + LPA(8:0/0:0); catalysed by Glycerol-3-phosphate acyltransferase 1, mitochondrial (Gpam)
3. Transport: LPA(8:0/0:0) [Mitochondrial Outer Membrane] => LPA(8:0/0:0) [Endoplasmic Reticulum Membrane]
4. LPA(8:0/0:0) + Pentadecanoyl-CoA => Coenzyme A + PA(8:0/15:0); catalysed by 1-acyl-sn-glycerol-3-phosphate acyltransferase beta (Agpat2)
5. Water + PA(8:0/15:0) => DG(8:0/15:0/0:0) + Phosphate; catalysed by Phosphatidate phosphatase LPIN1 (Lpin1)
6. Isononadecanoyl-CoA + DG(8:0/15:0/0:0) => Coenzyme A + TG(8:0/15:0/i-19:0); catalysed by Diacylglycerol O-acyltransferase 1 (Dgat1)

Linked pathways
Glycolysis via Dihydroxyacetone phosphate

Proteins
Diacylglycerol O-acyltransferase 1 (Dgat1, Q9Z2A7); Glycerol-3-phosphate acyltransferase 1, mitochondrial (Gpam, Q61586); Phosphatidate phosphatase LPIN1 (Lpin1, Q91ZP3); 1-acyl-sn-glycerol-3-phosphate acyltransferase beta (Agpat2, Q8K3K7); Glycerol-3-phosphate dehydrogenase [NAD(+)], cytoplasmic (Gpd1, P13707)

Metabolites
Coenzyme A; DG(8:0/15:0/0:0); Dihydroxyacetone phosphate; Glycerol 3-phosphate; Hydrogen Ion; Isononadecanoyl-CoA; LPA(8:0/0:0); NAD; NADH; Octanoyl-CoA; PA(8:0/15:0); Pentadecanoyl-CoA; Phosphate; TG(8:0/15:0/i-19:0); Water

Pathway: De Novo Triacylglycerol Biosynthesis TG(8:0/15:0/i-19:0) (SMP0102817, PW103857)